One subsystem of SRR9275274.asm1 (Gibbons-Lab/2021_microbiome_course_data), a genome-scale metabolic model of an organism or community that the file does not name: 7 reactions and 4 genes.
The model file names no subsystems; reactions are grouped by the subsystem or pathway that their identifiers have in BiGG, VMH, KEGG or MetaCyc, so a group may be only a fragment of its pathway.

reaction | equation | compartment | EC | gene rule | PMID
Acetate CoA ligase AMP-forming | Acetate + ATP => Acetyl adenylate + Diphosphate | cytosol | - | k141_32_108 | -
Acetyl adenylate CoA ligase AMP-forming | Acetyl adenylate + Coenzyme A <=> Acetyl-CoA + AMP | cytosol | - | k141_32_108 | -
Alpha-D-Glucose 1-epimerase | D-Glucose <=> Beta-D-Glucose | cytosol | - | - | -
ATP D-glucose 6-phosphotransferase | ATP + Beta-D-Glucose => ADP + Beta D glucose 6 phosphate + H+ | cytosol | - | k141_32_37 | -
Aldose 1-epimerase | Alpha D-glucose <=> D-Glucose | cytosol | 5.1.3.3 | k141_43_33 | -
Hexokinase (D-glucose:ATP) | ATP + D-Glucose => ADP + D-Glucose 6-phosphate + H+ | cytosol | - | k141_32_37 | -
Ribokinase reversible | ATP + D-Ribose => ADP + Alpha-D-Ribose 5-phosphate + H+ | cytosol | - | k141_30_76 | -

Genes: k141_32_108, k141_32_37, k141_43_33, k141_30_76

Subsystem: Carbohydrate Metabolism